# Cardiolipin Biosynthesis CL(22:5(7Z,10Z,13Z,16Z,19Z)/18:2(9Z,12Z)/16:0/22:6(4Z,7Z,10Z,13Z,16Z,19Z)) (SMP0243431)

Organism: Homo sapiens
Category: Metabolite Pathway / Metabolic

## Description
Cardiolipin (CL) is an important component of the inner mitochondrial membrane where it constitutes about 20% of the total lipid composition. It is essential for the optimal function of numerous enzymes that are involved in mitochondrial energy metabolism (Wikipedia). Cardiolipin biosynthesis occurs mainly in the mitochondria, but there also exists an alternative synthesis route for CDP-diacylglycerol that takes place in the endoplasmic reticulum. This second route may supplement this pathway. All membrane-localized enzymes are coloured dark green in the image. First, dihydroxyacetone phosphate (or glycerone phosphate) from glycolysis is used by the cytosolic enzyme glycerol-3-phosphate dehydrogenase [NAD(+)] to synthesize sn-glycerol 3-phosphate. Second, the mitochondrial outer membrane enzyme glycerol-3-phosphate acyltransferase esterifies an acyl-group to the sn-1 position of sn-glycerol 3-phosphate to form 1-acyl-sn-glycerol 3-phosphate (lysophosphatidic acid or LPA). Third, the enzyme 1-acyl-sn-glycerol-3-phosphate acyltransferase converts LPA into phosphatidic acid (PA or 1,2-diacyl-sn-glycerol 3-phosphate) by esterifying an acyl-group to the sn-2 position of the glycerol backbone. PA is then transferred to the inner mitochondrial membrane to continue cardiolipin synthesis. Fourth, magnesium-dependent phosphatidate cytidylyltransferase catalyzes the conversion of PA into CDP-diacylglycerol. Fifth, CDP-diacylglycerol--glycerol-3-phosphate 3-phosphatidyltransferase synthesizes phosphatidylglycerophosphate (PGP). Sixth, phosphatidylglycerophosphatase and protein-tyrosine phosphatase dephosphorylates PGP to form phosphatidylglycerol (PG). Last, cardiolipin synthase catalyzes the synthesis of cardiolipin by transferring a phosphatidyl group from a second CDP-diacylglycerol to PG. It requires a divalent metal cation cofactor.

## Reactions among these elements
1. Dihydroxyacetone phosphate + NADH => Glycerol 3-phosphate + NAD; catalyst: Glycerol-3-phosphate dehydrogenase [NAD(+)], cytoplasmic (GPD1)
2. Clupanodonoyl-CoA + Glycerol 3-phosphate => Coenzyme A + LysoPA(22:5(7Z,10Z,13Z,16Z,19Z)/0:0); catalyst: Glycerol-3-phosphate acyltransferase (GPAM)
3. LysoPA(22:5(7Z,10Z,13Z,16Z,19Z)/0:0) + Linoleoyl-CoA => PA(22:5(7Z,10Z,13Z,16Z,19Z)/18:2(9Z,12Z)) + Coenzyme A; catalyst: 1-Acyl-sn-glycerol-3-phosphate acyltransferase epsilon (AGPAT5)
4. Cytidine triphosphate + PA(22:5(7Z,10Z,13Z,16Z,19Z)/18:2(9Z,12Z)) => Pyrophosphate + CDP-DG(22:5(7Z,10Z,13Z,16Z,19Z)/18:2(9Z,12Z)); catalyst: Phosphatidate cytidylyltransferase 2 (CDS2)
5. CDP-DG(22:5(7Z,10Z,13Z,16Z,19Z)/18:2(9Z,12Z)) + Glycerol 3-phosphate => PGP(22:5(7Z,10Z,13Z,16Z,19Z)/18:2(9Z,12Z)) + Cytidine monophosphate; catalyst: CDP-diacylglycerol--glycerol-3-phosphate 3-phosphatidyltransferase, mitochondrial (PGS1)

## Proteins
Glycerol-3-phosphate dehydrogenase [NAD(+)], cytoplasmic (GPD1, P21695); 1-Acyl-sn-glycerol-3-phosphate acyltransferase epsilon (AGPAT5, Q9NUQ2); Phosphatidate cytidylyltransferase 2 (CDS2, O95674); CDP-diacylglycerol--glycerol-3-phosphate 3-phosphatidyltransferase, mitochondrial (PGS1, Q32NB8); Phosphatidylglycerophosphatase and protein-tyrosine phosphatase 1 (PTPMT1, Q8WUK0); Cardiolipin synthase (CRLS1, Q9UJA2); Glycerol-3-phosphate acyltransferase

## Genes in the diagram
GPAM

## Metabolites
CDP-DG(16:0/22:6(4Z,7Z,10Z,13Z,16Z,19Z)); CDP-DG(22:5(7Z,10Z,13Z,16Z,19Z)/18:2(9Z,12Z)); Clupanodonoyl-CoA; Coenzyme A; Cytidine monophosphate; Cytidine triphosphate; Dihydroxyacetone phosphate; Glycerol 3-phosphate; Hydrogen Ion; Linoleoyl-CoA; LysoPA(22:5(7Z,10Z,13Z,16Z,19Z)/0:0); NAD; NADH; PA(22:5(7Z,10Z,13Z,16Z,19Z)/18:2(9Z,12Z)); PG(16:0/16:0); PGP(22:5(7Z,10Z,13Z,16Z,19Z)/18:2(9Z,12Z)); Phosphate; Pyrophosphate; Water

## References
PMID 16678169, PMID 21173190, PMID 22409430, PMID 18238778, PMID 16460752, PMID 24549054, PMID 7772607, PMID 14702039, PMID 17974005